De Novo Triacylglycerol Biosynthesis TG(19:0/i-22:0/21:0) (SMP0159646, PW161315)

Organism: Bos taurus
Category: Metabolite Pathway / Metabolic
Propagated by homology from SMP0033552

Reactions among these elements:
1. Dihydroxyacetone phosphate + NADH => Glycerol 3-phosphate + NAD; catalyst: Glycerol-3-phosphate dehydrogenase [NAD(+)], cytoplasmic (GPD1)
2. Nonadecanoyl-CoA + Glycerol 3-phosphate => Coenzyme A + LysoPA(19:0/0:0); catalyst: Glycerol-3-phosphate acyltransferase (GNPAT), glycerol-3-phosphate acyltransferase
3. LysoPA(19:0/0:0) + Isodocosanoyl-CoA => Coenzyme A + PA(19:0/i-22:0); catalyst: 1-Acyl-sn-glycerol-3-phosphate acyltransferase (AGPAT1)
4. PA(19:0/i-22:0) + Water => DG(19:0/i-22:0/0:0) + Phosphate; catalyst: Phosphatidate phosphatase
5. DG(19:0/i-22:0/0:0) + Heneicosanoyl-CoA => TG(19:0/i-22:0/21:0) + Coenzyme A; catalyst: Diacylglycerol O-acyltransferase

Proteins:
Glycerol-3-phosphate dehydrogenase [NAD(+)], cytoplasmic (GPD1, Q5EA88)

Metabolites:
Coenzyme A; DG(19:0/i-22:0/0:0); Dihydroxyacetone phosphate; Glycerol 3-phosphate; Heneicosanoyl-CoA; Hydrogen Ion; Isodocosanoyl-CoA; LysoPA(19:0/0:0); NAD; NADH; Nonadecanoyl-CoA; PA(19:0/i-22:0); Phosphate; TG(19:0/i-22:0/21:0); Water

Description:
A triglyceride (TG, triacylglycerol, TAG, or triacylglyceride) is an ester derived from glycerol and three fatty acids. Triglycerides are the main constituents of body fat in humans and other animals, as well as vegetable fat. They are also present in the blood to enable the bidirectional transference of adipose fat and blood glucose from the liver, and are a major component of human skin oils. (Wikipedia) De novo biosynthesis of triglycerides is also known as the phosphatidic acid pathway, and it is mainly associated with the liver and adipose tissue. All membrane-localized enzymes are coloured dark green in the image. First, dihydroxyacetone phosphate (or glycerone phosphate) from glycolysis is used by the cytosolic enzyme glycerol-3-phosphate dehydrogenase [NAD(+)] to synthesize sn-glycerol 3-phosphate. Second, the mitochondrial outer membrane enzyme glycerol-3-phosphate acyltransferase esterifies an acyl-group to the sn-1 position of sn-glycerol 3-phosphate to form 1-acyl-sn-glycerol 3-phosphate (lysophosphatidic acid or LPA). The next three steps are localized to the endoplasmic reticulum membrane. The enzyme 1-acyl-sn-glycerol-3-phosphate acyltransferase converts LPA into phosphatidic acid (1,2-diacyl-sn-glycerol 3-phosphate) by esterifying an acyl-group to the sn-2 position of the glycerol backbone. Next, magnesium-dependent phosphatidate phosphatase catalyzes the conversion of phosphatidic acid into diacylglycerol. Last, the enzyme diacylglycerol O-acyltransferase synthesizes triacylglycerol from diacylglycerol and a fatty acyl-CoA.

References:
PMID 16305752, PMID 16276094, PMID 11860120, PMID 19393038, PMID 11827942, PMID 12077321